Glycolysis / Gluconeogenesis in an organism or community that the file does not name
Subsystem of S95_minglc_871_04-11-2021 (andreas-wagner-uzh/community-assembly-2022), a genome-scale metabolic model of an organism or community that the file does not name. It holds 4 reactions.
The model file names no subsystems; reactions are grouped by the subsystem or pathway that their identifiers have in BiGG, VMH, KEGG or MetaCyc, so a group may be only a fragment of its pathway.

1. D-Glyceraldehyde-3-phosphate:NAD+ oxidoreductase(phosphorylating) (R01061)
   NADH + H+ + 1,3-Bisphospho-D-glycerate => NAD + Phosphate + Glyceraldehyde3-phosphate  (cytosol)

2. D-Glyceraldehyde-3-phosphate ketol-isomerase (R01015)
   Glyceraldehyde3-phosphate <=> Glycerone-phosphate  (cytosol)

3. D-glyceraldehyde 3-phosphate:NADP+ oxidoreductase (R01058)
   H2O + NADP + Glyceraldehyde3-phosphate => NADPH + H+ + 3pg  (cytosol)

4. 3-Phospho-D-glyceroyl phosphate 2,3-phosphomutase (R01662)
   1,3-Bisphospho-D-glycerate <=> DPG  (cytosol)